One subsystem of AGORA 1.03 Butyrivibrio fibrisolvens 16/4, a genome-scale metabolic model of Butyrivibrio fibrisolvens 16/4: 25 reactions and 26 genes.

1. N-acetylmuramoyl-L-alanine amidase, EC 3.5.1.28
   N-Acetyl-D-muramoyl-L-alanine + H2O -> N-Acetyl-D-muramoate + L-alanine  (cytosol)
   Genes: 657324.3.peg.213 or 657324.3.peg.656

2. UDP-N-acetylmuramoyl-L-alanine synthetase, EC 6.3.2.8
   L-alanine + ATP + UDP-N-acetylmuramate -> ADP + H+ + phosphate + UDP-N-acetylmuramoyl-L-alanine  (cytosol)
   Genes: 657324.3.peg.494

3. UDP-N-acetylmuramoyl-L-alanyl-D-glutamate synthetase, EC 6.3.2.9
   ATP + D-Glutamate + UDP-N-acetylmuramoyl-L-alanine -> ADP + H+ + phosphate + UDP-N-acetylmuramoyl-L-alanyl-D-glutamate  (cytosol)
   Genes: 657324.3.peg.247 and 657324.3.peg.248

4. UDP-N-acetylmuramoyl-L-alanyl-D-glutamyl-meso-2,6-diaminopimelate synthetase, EC 6.3.2.13
   meso-2,6-Diaminoheptanedioate + ATP + UDP-N-acetylmuramoyl-L-alanyl-D-glutamate -> ADP + H+ + phosphate + UDP-N-acetylmuramoyl-L-alanyl-D-gamma-glutamyl-meso-2,6-diaminopimelate  (cytosol)
   Genes: 657324.3.peg.2648

5. UDP-N-acetylmuramoyl-L-alanyl-D-glutamyl-meso-2,6-diaminopimeloyl-D-alanyl-D-alanine synthetase, EC 6.3.2.10
   D-Alanyl-D-alanine + ATP + UDP-N-acetylmuramoyl-L-alanyl-D-gamma-glutamyl-meso-2,6-diaminopimelate -> ADP + H+ + phosphate + UDP-N-acetylmuramoyl-L-alanyl-D-glutamyl-meso-2,6-diaminopimeloyl-D-alanyl-D-alanine  (cytosol)
   Genes: 657324.3.peg.241

6. phospho-N-acetylmuramoyl-pentapeptide-transferase (meso-2,6-diaminopimelate), EC 2.7.8.13
   Undecaprenyl phosphate + UDP-N-acetylmuramoyl-L-alanyl-D-glutamyl-meso-2,6-diaminopimeloyl-D-alanyl-D-alanine -> Undecaprenyl-diphospho-N-acetylmuramoyl-L-alanyl-D-glutamyl-meso-2,6-diaminopimeloyl-D-alanyl-D-alanine + UMP  (cytosol)
   Genes: 657324.3.peg.1304

7. UDP-N-acetylglucosamine-N-acetylmuramyl-(pentapeptide)pyrophosphoryl-undecaprenol N-acetylglucosamine transferase, EC 2.4.1.227
   UDP-N-acetyl-alpha-D-glucosamine(2-) + Undecaprenyl-diphospho-N-acetylmuramoyl-L-alanyl-D-glutamyl-meso-2,6-diaminopimeloyl-D-alanyl-D-alanine -> H+ + Undecaprenyl-diphospho-N-acetylmuramoyl-(N-acetylglucosamine)-L-ala-D-glu-meso-2,6-diaminopimeloyl-D-ala-D-ala + UDP  (cytosol)
   Genes: 657324.3.peg.2643

8. glutamine synthetase (uaagmda), EC 6.3.1.2
   ATP + Ammonium + Undecaprenyl-diphospho-N-acetylmuramoyl-(N-acetylglucosamine)-L-ala-D-glu-meso-2,6-diaminopimeloyl-D-ala-D-ala -> ADP + H+ + phosphate + Undecaprenyl-diphospho-N-acetylmuramoyl-(N-acetylglucosamine)-L-alanyl-D-glutaminyl-meso-2,6-diaminopimeloyl-D-alanyl-D-alanine  (cytosol)
   Genes: 657324.3.peg.1329

9. Peptidoglycan subunit synthesis
   Peptidoglycan polymer (n-1 subunits) + H+ + Undecaprenyl-diphospho-N-acetylmuramoyl-(N-acetylglucosamine)-L-ala-D-glu-meso-2,6-diaminopimeloyl-D-ala-D-ala -> Peptidoglycan polymer (n subunits) + CO2 + Undecaprenyl diphosphate  (cytosol)
   Genes: (657324.3.peg.107 and 657324.3.peg.108) or 657324.3.peg.513

10. undecaprenyl-diphosphatase
   H2O + Undecaprenyl diphosphate -> H+ + phosphate + Undecaprenyl phosphate  (cytosol)
   Genes: 657324.3.peg.2284

11. phospho-N-acetylmuramoyl-pentapeptide-transferase (gamma-glutamate), EC 2.7.8.13
   UDP-N-acetylmuramoyl-L-alanyl-gamma-D-glutamyl-L-lysyl-D-alanyl-D-alanine + Undecaprenyl phosphate -> Undecaprenyl-diphospho-N-acetylmuramoyl-L-alanyl-gamma-D-glutamyl-L-lysyl-D-alanyl-D-alanine + UMP  (cytosol)
   Genes: 657324.3.peg.1304

12. UDP-N-acetylglucosamine-N-acetylmuramyl-(pentapeptide)pyrophosphoryl-undecaprenol N-acetylglucosamine transferase, EC 2.4.1.227
   Undecaprenyl-diphospho-N-acetylmuramoyl-L-alanyl-gamma-D-glutamyl-L-lysyl-D-alanyl-D-alanine + UDP-N-acetyl-alpha-D-glucosamine(2-) -> H+ + Undecaprenyl-diphospho-N-acetylmuramoyl-(N-acetylglucosamine)-L-alanyl-gamma-D-glutamyl-L-lysyl-D-alanyl-D-alanine + UDP  (cytosol)
   Genes: 657324.3.peg.2643

13. glutamine synthetase (uaaGgla), EC 6.3.1.2, 6.3.5.-
   ATP + Ammonium + Undecaprenyl-diphospho-N-acetylmuramoyl-(N-acetylglucosamine)-L-alanyl-gamma-D-glutamyl-L-lysyl-D-alanyl-D-alanine -> ADP + H+ + phosphate + Undecaprenyl-diphospho-N-acetylmuramoyl-(N-acetylglucosamine)-L-alanyl-D-isoglutaminyl-L-lysyl-D-alanyl-D-alanine  (cytosol)
   Genes: 657324.3.peg.1329

14. Teichoic acid D-alanine substituted export
   Peptidoglycan polymer (n-1 subunits) + Prenol-45n teichoic acid-alanine substituted <-> glycerol teichoic acid (n=45), linked, D-ala substituted + Undecaprenyl phosphate  (cytosol)
   Genes: 657324.3.peg.2422 and 657324.3.peg.2425 and 657324.3.peg.2919 and 657324.3.peg.336

15. Teichoic acid glucose substituted export
   Peptidoglycan polymer (n-1 subunits) + Prenol-45n teichoic acid-glucose substituted <-> glycerol teichoic acid (n=45), linked, glucose substituted + Undecaprenyl phosphate  (cytosol)
   Genes: 657324.3.peg.2422 and 657324.3.peg.2425 and 657324.3.peg.2919 and 657324.3.peg.336

16. Teichoic acid unsubstituted export
   Peptidoglycan polymer (n-1 subunits) + Prenol-45n teichoic acid <-> glycerol teichoic acid (n=45), linked, unsubstituted + Undecaprenyl phosphate  (cytosol)
   Genes: 657324.3.peg.2422 and 657324.3.peg.2425 and 657324.3.peg.2919 and 657324.3.peg.336

17. glucosamine-1-phosphate N-acetyltransferase, EC 2.3.1.157, 2.3.1.4
   Acetyl-CoA + D-Glucosamine 1-phosphate -> N-Acetyl-D-glucosamine 1-phosphate + CoA + H+  (cytosol)
   Genes: 657324.3.peg.1484

18. glutamine synthetase (uaaAgld), EC 6.3.1.2
   ATP + Ammonium + Undecaprenyl-diphospho-N-acetylmuramoyl-(N-acetylglucosamine)-L-alanyl-D-glutamyl-L-lysyl-D-alanyl-D-alanine -> ADP + H+ + phosphate + Undecaprenyl-diphospho-N-acetylmuramoyl-(N-acetylglucosamine)-L-alanyl-D-glutaminyl-L-lysyl-D-alanyl-D-alanine  (cytosol)
   Genes: 657324.3.peg.1329

19. Hexadecanoyl(palmitoyl)-glycerol-3-phosphate O-acyltransferase
   Glycerol 3-phosphate + fa6coa,Iso-C16:0 CoA Isohexadecanoyl-CoA <-> 1-hexadecanoyl-sn-glycerol 3-phosphate + CoA  (cytosol)
   Genes: 657324.3.peg.1815 and 657324.3.peg.1849 and 657324.3.peg.1850

20. phosphoglucosamine mutase, EC 5.4.2.10
   D-Glucosamine 1-phosphate <-> D-Glucosamine 6-phosphate  (cytosol)
   Genes: 657324.3.peg.2583

21. Stearoyl-glycerol-3-phosphate O-acyltransferase
   Glycerol 3-phosphate + Stearoyl-CoA (n-C18:0CoA) -> 1-octadecanoyl-sn-glycerol 3-phosphate + CoA  (cytosol)
   Genes: 657324.3.peg.1815 and 657324.3.peg.1849 and 657324.3.peg.1850

22. Tetradecanoyl-CoA(myristoyl)-glycerol-3-phosphate O-acyltransferase
   Glycerol 3-phosphate + Tetradecanoyl-CoA (n-C14:0CoA) <-> 1-tetradecanoyl-sn-glycerol 3-phosphate + CoA  (cytosol)
   Genes: 657324.3.peg.1815 and 657324.3.peg.1849 and 657324.3.peg.1850

23. DTDP-4-Dehydrorhamnose 3, 5-Epimerase, EC 5.1.3.13
   dTDP-4-dehydro-6-deoxy-alpha-D-glucose(2-) -> dTDP-4-dehydro-6-deoxy-L-mannose(2-)  (cytosol)
   Genes: 657324.3.peg.2351 or 657324.3.peg.2573

24. UDP-N-acetylenolpyruvoylglucosamine reductase, EC 1.3.1.98
   H+ + NADPH + UDP-N-acetyl-3-O-(1-carboxyvinyl)-D-glucosamine -> NADP+ + UDP-N-acetylmuramate  (cytosol)
   Genes: 657324.3.peg.116

25. Undecaprenyl diphosphate synthase, EC 2.5.1, 2.5.1.31, 2.5.1.
   Farnesyl diphosphate + 8 Isopentenyl diphosphate -> 8 Diphosphate + Undecaprenyl diphosphate  (cytosol)

Genes: 657324.3.peg.213, 657324.3.peg.656, 657324.3.peg.1484, 657324.3.peg.1329, 657324.3.peg.1815, 657324.3.peg.1849, 657324.3.peg.1850, 657324.3.peg.1304, 657324.3.peg.107, 657324.3.peg.108, 657324.3.peg.513, 657324.3.peg.2583, 657324.3.peg.2351, 657324.3.peg.2573, 657324.3.peg.2422, 657324.3.peg.2425, 657324.3.peg.2919, 657324.3.peg.336, 657324.3.peg.2648, 657324.3.peg.2643, 657324.3.peg.247, 657324.3.peg.248, 657324.3.peg.494, 657324.3.peg.116, 657324.3.peg.2284, 657324.3.peg.241

Subsystem: Cell wall biosynthesis